One subsystem of ModelinRefCondition_ahcys (SystemsBioinformatics/cbmpy), a genome-scale metabolic model of an organism or community that the file does not name: 13 reactions.
The model file names no subsystems; reactions are grouped by the subsystem or pathway that their identifiers have in BiGG, VMH, KEGG or MetaCyc, so a group may be only a fragment of its pathway.

- 2 Geranylgeranyl diphosphate → Diphosphate + Prephytoene diphosphate in the cytosol. Geranylgeranyl-diphosphate_geranylgeranyl-diphosphate geranylgeranyltransferase (EC 2.5.1.32, 2.5.1.99), no gene assigned.
- Prephytoene diphosphate → Diphosphate + Phytoene in the cytosol. prephytoene diphosphate_geranylgeranyl-diphosphategeranylgeranyltransferase, no gene assigned.
- Nicotinamide adenine dinucleotide + Phytoene → H+ + Nicotinamide adenine dinucleotide - reduced + Phytofluene in the cytosol. Phytoene dehydrogenase, no gene assigned.
- Nicotinamide adenine dinucleotide phosphate + Phytofluene → H+ + Nicotinamide adenine dinucleotide phosphate - reduced + zeta-Carotene in the cytosol. Phytofluene dehydrogenase(2), no gene assigned.
- H+ + O2 + Nicotinamide adenine dinucleotide phosphate - reduced + zeta-Carotene → 2 H2O + Nicotinamide adenine dinucleotide phosphate + Neurosporene in the cytosol. zeta-carotene desaturase, no gene assigned.
- H+ + O2 + Nicotinamide adenine dinucleotide phosphate - reduced + Neurosporene → 2 H2O + Nicotinamide adenine dinucleotide phosphate + Lycopene in the cytosol. zeta-carotene desaturase(2), no gene assigned.
- Lycopene → gamma-Carotene in the cytosol. Lycopene cyclase (EC 5.5.1.19), no gene assigned.
- gamma-Carotene → beta-Carotene in the cytosol. gamma carotene bcyclase (EC 5.5.1.19), no gene assigned.
- O2 + beta-Carotene → H2O + Echinenone in the cytosol. beta-carotene ketolase (EC 1.13.99, 1.14.99), no gene assigned.
- H+ + O2 + Nicotinamide adenine dinucleotide phosphate - reduced + beta-Carotene → H2O + Nicotinamide adenine dinucleotide phosphate + beta-Cryptoxanthin in the cytosol. beta-carotene hydroxylase, no gene assigned.
- H+ + O2 + Nicotinamide adenine dinucleotide phosphate - reduced + beta-Cryptoxanthin → H2O + Nicotinamide adenine dinucleotide phosphate + Zeaxanthin in the cytosol. beta-carotene hydroxylase, no gene assigned.
- Nicotinamide adenine dinucleotide + Phytofluene → H+ + Nicotinamide adenine dinucleotide - reduced + zeta-Carotene in the cytosol. Phytofluene dehydrogenase, no gene assigned.
- Nicotinamide adenine dinucleotide phosphate + Phytoene → H+ + Nicotinamide adenine dinucleotide phosphate - reduced + Phytofluene in the cytosol. Phytoene dehydrogenase(2), no gene assigned.

Subsystem: Carotenoid biosynthesis